One subsystem of Rickettsia_prowazekii_str._Madrid_E_SEED_model (dengxiao01/model_contorl), a genome-scale metabolic model of Rickettsia prowazekii str. Madrid E: 7 reactions and 2 genes.
The model file names no subsystems; reactions are grouped by the subsystem or pathway that their identifiers have in BiGG, VMH, KEGG or MetaCyc, so a group may be only a fragment of its pathway.

1. mnxr104762c3, EC 2.7.1.130
   H(+) + ADP + lipid IVA (E. coli) ⇌ ATP + lipid A disaccharide (E. coli)  (cytoplasm)
   Genes: peg.678

2. mnxr138512c3
   H(+) + ADP + phospho-heptosyl-phospho-heptosyl-heptosyl-Kdo2-lipidA ⇌ ATP + inner core oligosaccharide-lipid A  (cytoplasm)

3. mnxr100606c3
   ADP-L-glycero-beta-D-manno-heptose + phospho-heptosyl-heptosyl-Kdo2-lipidA ⇌ H(+) + ADP + inner core oligosaccharide-lipid A  (cytoplasm)

4. mnxr152039c3, EC 2.5.1.55, 4.1.2.16
   D-arabinose 5-phosphate + phosphoenolpyruvate + H2O → 3-deoxy-alpha-D-manno-2-octulosonate-8-phosphate + phosphate  (cytoplasm)
   Genes: peg.60

5. mnxr152025c3, EC 3.1.3.45
   3-deoxy-alpha-D-manno-2-octulosonate-8-phosphate + H2O → 3-deoxy-D-manno-octulosonate + phosphate  (cytoplasm)

6. mnxr192676c3, EC 5.1.3.20
   ADP-D-glycero-beta-D-manno-heptose ⇌ ADP-L-glycero-beta-D-manno-heptose  (cytoplasm)

7. mnxr100602c3, EC 2.4.-.-
   ADP-L-glycero-beta-D-manno-heptose + alpha-Kdo-(2->4)-alpha-Kdo-(2->6)-lipid A ⇌ H(+) + L-alpha-D-Hep-(1->5)-[alpha-Kdo-(2->4)]-alpha-Kdo-(2->6)-lipid A + ADP  (cytoplasm)

Subsystem: Lipopolysaccharide Biosynthesis / Recycling